Starch and sucrose metabolism in Serratia liquefaciens
Subsystem of Serratia_liquefaciens_S38_bc38__testmultiplegenomes_RAST_fbamodel_SEED_model (TheMEMOLab/SalmonMicrobialGenomeAtlas_SMGA), a genome-scale metabolic model of Serratia liquefaciens. It holds 10 reactions and 11 genes.
The model file names no subsystems; reactions are grouped by the subsystem or pathway that their identifiers have in BiGG, VMH, KEGG or MetaCyc, so a group may be only a fragment of its pathway.

reaction | equation | compartment | EC | gene rule | PMID
ATP alpha D glucose 1 phosphate adenylyltransferase | ATP + Glucose-1-phosphate → PPi + ADPglucose | cytosol_0 | 2.7.7.27 | Serratia_liquefaciens_S38_bc38__testmultiplegenomes.RAST.CDS.3290 | -
alpha,alpha-Trehalose-6-phosphate phosphoglucohydrolase | H2O + Trehalose 6-phosphate ⇌ D-Glucose + D-glucose-6-phosphate | cytosol_0 | 3.2.1.122, 3.2.1.93 | Serratia_liquefaciens_S38_bc38__testmultiplegenomes.RAST.CDS.2569 | -
Amylomaltase (maltotetraose) | Maltose + Maltotetraose ⇌ D-Glucose + Maltopentaose | cytosol_0 | 2.4.1.25, 2.4.1.8, 3.2.1.20 | Serratia_liquefaciens_S38_bc38__testmultiplegenomes.RAST.CDS.3309 | -
Maltose phosphate 1 beta D glucosyltransferase | Phosphate + Maltose ⇌ D-Glucose + beta-D-Glucose 1-phosphate | cytosol_0 | 2.4.1.8 | Serratia_liquefaciens_S38_bc38__testmultiplegenomes.RAST.CDS.3292 | -
Amylomaltase (maltopentaose) | Maltose + Maltopentaose ⇌ D-Glucose + Maltohexaose | cytosol_0 | 2.4.1.25, 2.4.1.8, 3.2.1.20 | Serratia_liquefaciens_S38_bc38__testmultiplegenomes.RAST.CDS.3309 | -
Amylomaltase (maltotriose) | Maltose + Amylotriose ⇌ D-Glucose + Maltotetraose | cytosol_0 | 2.4.1.25, 2.4.1.8, 3.2.1.20 | Serratia_liquefaciens_S38_bc38__testmultiplegenomes.RAST.CDS.3309 | -
Maltodextrin glucosidase (maltotriose) | H2O + Amylotriose ⇌ D-Glucose + Maltose | cytosol_0 | 2.4.1.8, 3.2.1.20 | Serratia_liquefaciens_S38_bc38__testmultiplegenomes.RAST.CDS.3462 or Serratia_liquefaciens_S38_bc38__testmultiplegenomes.RAST.CDS.2033 or Serratia_liquefaciens_S38_bc38__testmultiplegenomes.RAST.CDS.2032 | -
maltose glucohydrolase | H2O + Maltose → 2 D-Glucose | cytosol_0 | 3.2.1.20 | (Serratia_liquefaciens_S38_bc38__testmultiplegenomes.RAST.CDS.2033 or Serratia_liquefaciens_S38_bc38__testmultiplegenomes.RAST.CDS.2032 or Serratia_liquefaciens_S38_bc38__testmultiplegenomes.RAST.CDS.3462) or (Serratia_liquefaciens_S38_bc38__testmultiplegenomes.RAST.CDS.4251 or Serratia_liquefaciens_S38_bc38__testmultiplegenomes.RAST.CDS.368) | -
Maltose-6'-phosphate 6-phosphoglucohydrolase | H2O + maltose-6-phosphate → D-Glucose + D-glucose-6-phosphate | cytosol_0 | 3.2.1.122 | Serratia_liquefaciens_S38_bc38__testmultiplegenomes.RAST.CDS.885 | -
cellobiose glucohydrolase | H2O + CELB → 2 D-Glucose | cytosol_0 | 3.2.1.21, 3.2.1.74 | Serratia_liquefaciens_S38_bc38__testmultiplegenomes.RAST.CDS.1651 | -